One subsystem of MAG4 (Sahak212/metabolic_models), a genome-scale metabolic model of an organism or community that the file does not name: 96 reactions and 16 genes.

reaction | equation | compartment | EC | gene rule | PMID
Butanoate:CoA ligase (AMP-forming) | ATP + CoA + Butyrate → PPi + H+ + AMP + Butyryl-CoA | cytosol | 6.2.1.2, 6.2.1.3 | contig_1_38760_37165 or contig_2_708255_709652 or contig_2_866261_867688 or contig_3_343780_345099 or contig_4_751456_749855 | -
Palmitate:CoA ligase (AMP-forming) | ATP + CoA + Palmitate → PPi + H+ + AMP + Palmitoyl-CoA | cytosol | 6.2.1.2, 6.2.1.3 | contig_1_38760_37165 or contig_2_708255_709652 or contig_2_866261_867688 or contig_3_343780_345099 or contig_4_751456_749855 | -
FACOAL140(ISO) | ATP + CoA + fa1 → PPi + AMP + fa1coa | cytosol | 6.2.1.2, 6.2.1.3 | contig_1_38760_37165 or contig_2_708255_709652 or contig_2_866261_867688 or contig_3_343780_345099 or contig_4_751456_749855 | -
FACOAL150(anteiso) | ATP + CoA + fa4 → PPi + AMP + fa4coa | cytosol | 6.2.1.2, 6.2.1.3 | contig_1_38760_37165 or contig_2_708255_709652 or contig_2_866261_867688 or contig_3_343780_345099 or contig_4_751456_749855 | -
FACOAL150(ISO) | ATP + CoA + fa3 → PPi + AMP + fa3coa | cytosol | 6.2.1.2, 6.2.1.3 | contig_1_38760_37165 or contig_2_708255_709652 or contig_2_866261_867688 or contig_3_343780_345099 or contig_4_751456_749855 | -
FACOAL160(ISO) | ATP + CoA + fa6 → PPi + AMP + fa6coa | cytosol | 6.2.1.2, 6.2.1.3 | contig_1_38760_37165 or contig_2_708255_709652 or contig_2_866261_867688 or contig_3_343780_345099 or contig_4_751456_749855 | -
FACOAL170(anteiso) | ATP + CoA + fa12 → PPi + AMP + fa12coa | cytosol | 6.2.1.2, 6.2.1.3 | contig_1_38760_37165 or contig_2_708255_709652 or contig_2_866261_867688 or contig_3_343780_345099 or contig_4_751456_749855 | -
FACOAL170(ISO) | ATP + CoA + fa11 → PPi + AMP + fa11coa | cytosol | 6.2.1.2, 6.2.1.3 | contig_1_38760_37165 or contig_2_708255_709652 or contig_2_866261_867688 or contig_3_343780_345099 or contig_4_751456_749855 | -
Dodecanoyl-[acyl-carrier protein]:malonyl-CoA C-acyltransferase(decarboxylating, oxoacyl- and enoyl-reducing) | H+ + NADH + (2E)-Dodecenoyl-[acp] → NAD + Dodecanoyl-ACP | cytosol | 2.3.1.85, 2.3.1.86 | contig_1_38760_37165 or contig_2_708252_709670 or contig_2_866264_867715 or contig_3_343705_345117 or contig_4_751444_749849 or contig_4_18265_17351 | -
dodecanoyl-[acyl-carrier-protein]:malonyl-[acyl-carrier-protein] C-acyltransferase (decarboxylating) | H+ + Dodecanoyl-ACP + Malonyl-acyl-carrierprotein- → CO2 + 3-oxotetradecanoyl-acp + ACP | cytosol | 2.3.1.85, 2.3.1.86 | contig_1_38760_37165 or contig_2_708252_709670 or contig_2_866264_867715 or contig_3_343705_345117 or contig_4_751444_749849 or contig_4_15291_14071 or contig_4_19267_18299 | -
(3R)-3-Hydroxytetradecanoyl-[acyl-carrier-protein]:NADP+ oxidoreductase | NADP + HMA ⇌ H+ + NADPH + 3-oxotetradecanoyl-acp | cytosol | 2.3.1.85, 2.3.1.86 | contig_1_38760_37165 or contig_2_708252_709670 or contig_2_866264_867715 or contig_3_343705_345117 or contig_4_751444_749849 or contig_4_16378_15635 | -
Dodecanoyl-[acyl-carrier-protein] hydrolase | H2O + Dodecanoyl-ACP → H+ + ACP + ddca | cytosol | 3.1.2.21 | contig_2_277921_275834 or contig_4_418938_416581 | -
acyl-coenzyme A ligase | ATP + CoA + ddca → PPi + H+ + AMP + Lauroyl-CoA | cytosol | 6.2.1.2, 6.2.1.3 | contig_1_38760_37165 or contig_2_708255_709652 or contig_2_866261_867688 or contig_3_343780_345099 or contig_4_751456_749855 | -
(3R)-3-Hydroxybutanoyl-[acyl-carrier-protein] hydro-lyase | (R)-3-Hydroxybutanoyl-[acyl-carrier protein] → H2O + But-2-enoyl-[acyl-carrier protein] | cytosol | 4.2.1.59, 4.2.1.58, 4.2.1.60, 4.2.1.61 | contig_4_1415080_1414658 | -
Butyryl-[acyl-carrier protein]:malonyl-CoA C-acyltransferase(decarboxylating, oxoacyl- and enoyl-reducing) | H+ + NADH + But-2-enoyl-[acyl-carrier protein] → NAD + Butyryl-ACP | cytosol | 2.3.1.85, 2.3.1.86 | contig_1_38760_37165 or contig_2_708252_709670 or contig_2_866264_867715 or contig_3_343705_345117 or contig_4_751444_749849 or contig_4_18265_17351 | -
butyryl-[acyl-carrier protein]:malonyl-[acyl-carrier-protein] C-acyltransferase (decarboxylating) | H+ + Butyryl-ACP + Malonyl-acyl-carrierprotein- → CO2 + 3-Oxohexanoyl-[acp] + ACP | cytosol | 2.3.1.85, 2.3.1.86 | contig_1_38760_37165 or contig_2_708252_709670 or contig_2_866264_867715 or contig_3_343705_345117 or contig_4_751444_749849 or contig_4_15291_14071 or contig_4_19267_18299 | -
(3R)-3-Hydroxyhexanoyl-[acyl-carrier-protein]:NADP+ oxidoreductase | NADP + D-3-Hydroxyhexanoyl-[acp] ⇌ H+ + NADPH + 3-Oxohexanoyl-[acp] | cytosol | 2.3.1.85, 2.3.1.86 | contig_1_38760_37165 or contig_2_708252_709670 or contig_2_866264_867715 or contig_3_343705_345117 or contig_4_751444_749849 or contig_4_16378_15635 | -
3-hydroxyacyl-[acyl-carrier-protein] dehydratase (n-C4:0) | (R)-3-Hydroxyacyl-[acyl-carrier protein] ⇌ H2O + But-2-enoyl-[acyl-carrier protein] | cytosol | 4.2.1.59, 4.2.1.58, 4.2.1.60, 4.2.1.61 | contig_4_1415080_1414658 | -
(3R)-3-Hydroxybutanoyl-[acyl-carrier-protein] hydro-lyase | D-3-Hydroxyhexanoyl-[acp] ⇌ H2O + (2E)-Hexenoyl-[acp] | cytosol | 2.3.1.85, 2.3.1.86 | contig_1_38760_37165 or contig_2_708252_709670 or contig_2_866264_867715 or contig_3_343705_345117 or contig_4_751444_749849 or contig_4_1415080_1414658 | -
Hexanoyl-[acyl-carrier protein]:malonyl-CoA C-acyltransferase(decarboxylating, oxoacyl- and enoyl-reducing) | H+ + NADH + (2E)-Hexenoyl-[acp] → NAD + Hexanoyl-ACP | cytosol | 2.3.1.85, 2.3.1.86 | contig_1_38760_37165 or contig_2_708252_709670 or contig_2_866264_867715 or contig_3_343705_345117 or contig_4_751444_749849 or contig_4_18265_17351 | -
hexanoyl-[acyl-carrier protein]:malonyl-[acyl-carrier-protein] C-acyltransferase (decarboxylating) | H+ + Hexanoyl-ACP + Malonyl-acyl-carrierprotein- → CO2 + 3-oxooctanoyl-acp + ACP | cytosol | 2.3.1.85, 2.3.1.86 | contig_1_38760_37165 or contig_2_708252_709670 or contig_2_866264_867715 or contig_3_343705_345117 or contig_4_751444_749849 or contig_4_15291_14071 or contig_4_19267_18299 | -
(3R)-3-Hydroxyoctanoyl-[acyl-carrier-protein]:NADP+ oxidoreductase | NADP + (R)-3-Hydroxyoctanoyl-[acyl-carrier protein] ⇌ H+ + NADPH + 3-oxooctanoyl-acp | cytosol | 2.3.1.85, 2.3.1.86 | contig_1_38760_37165 or contig_2_708252_709670 or contig_2_866264_867715 or contig_3_343705_345117 or contig_4_751444_749849 or contig_4_16378_15635 | -
(3R)-3-Hydroxypalmitoyl-[acyl-carrier-protein] hydro-lyase | R-3-hydroxypalmitoyl-acyl-carrierprotein- ⇌ H2O + (2E)-Hexadecenoyl-[acp] | cytosol | 2.3.1.85, 2.3.1.86 | contig_1_38760_37165 or contig_2_708252_709670 or contig_2_866264_867715 or contig_3_343705_345117 or contig_4_751444_749849 or contig_4_1415080_1414658 | -
Hexadecanoyl-[acyl-carrier protein]:malonyl-CoA C-acyltransferase(decarboxylating, oxoacyl- and enoyl-reducing) | H+ + NADH + (2E)-Hexadecenoyl-[acp] → NAD + hexadecanoyl-acp | cytosol | 2.3.1.85, 2.3.1.86 | contig_1_38760_37165 or contig_2_708252_709670 or contig_2_866264_867715 or contig_3_343705_345117 or contig_4_751444_749849 or contig_4_18265_17351 | -
trans hexadecenoyl-[acp] reductase | H+ + NADH + (2E)-Hexadecenoyl-[acp] → NAD + Palmitoyl-ACP | cytosol | 1.3.1.9 | contig_4_18265_17351 | -
3-oxoacyl-[acyl-carrier-protein] synthase (n-C18:0) | H+ + Malonyl-acyl-carrierprotein- + Palmitoyl-ACP → CO2 + ACP + 3-Oxooctadecanoyl-[acyl-carrier protein] | cytosol | 2.3.1.179, 2.3.1.41 | contig_4_15291_14071 | -
3-oxoacyl-[acyl-carrier-protein] reductase (n-C18:0) | H+ + NADPH + 3-Oxooctadecanoyl-[acyl-carrier protein] ⇌ NADP + R-3-Hydroxyoctadecanoyl-acyl-carrierprotein- | cytosol | 1.1.1.100 | contig_4_16378_15635 | -
3-hydroxyacyl-[acyl-carrier-protein] dehydratase (n-C18:0) | R-3-Hydroxyoctadecanoyl-acyl-carrierprotein- → H2O + trans-octadec-2-enoyl-[acyl-carrier protein] | cytosol | 4.2.1.59, 4.2.1.58, 4.2.1.60, 4.2.1.61 | contig_4_1415080_1414658 | -
(3R)-3-Hydroxybutanoyl-[acyl-carrier-protein] hydro-lyase | (R)-3-Hydroxyoctanoyl-[acyl-carrier protein] → H2O + (2E)-Octenoyl-[acp] | cytosol | 2.3.1.85, 2.3.1.86 | contig_1_38760_37165 or contig_2_708252_709670 or contig_2_866264_867715 or contig_3_343705_345117 or contig_4_751444_749849 or contig_4_1415080_1414658 | -
Octanoyl-[acyl-carrier protein]:malonyl-CoA C-acyltransferase(decarboxylating, oxoacyl- and enoyl-reducing) | H+ + NADH + (2E)-Octenoyl-[acp] → NAD + Octanoyl-ACP | cytosol | 2.3.1.85, 2.3.1.86 | contig_1_38760_37165 or contig_2_708252_709670 or contig_2_866264_867715 or contig_3_343705_345117 or contig_4_751444_749849 or contig_4_18265_17351 | -
Octanoyl-[acyl-carrier protein]:malonyl-[acyl-carrier-protein] C-acyltransferase (decarboxylating) | H+ + Octanoyl-ACP + Malonyl-acyl-carrierprotein- → CO2 + 3-oxodecanoyl-acp + ACP | cytosol | 2.3.1.85, 2.3.1.86 | contig_1_38760_37165 or contig_2_708252_709670 or contig_2_866264_867715 or contig_3_343705_345117 or contig_4_751444_749849 or contig_4_15291_14071 or contig_4_19267_18299 | -
(3R)-3-Hydroxydecanoyl-[acyl-carrier-protein]:NADP+ oxidoreductase | H+ + NADPH + 3-oxodecanoyl-acp → NADP + (R)-3-Hydroxydecanoyl-[acyl-carrier protein] | cytosol | 2.3.1.85, 2.3.1.86 | contig_1_38760_37165 or contig_2_708252_709670 or contig_2_866264_867715 or contig_3_343705_345117 or contig_4_751444_749849 or contig_4_16378_15635 | -
(3R)-3-Hydroxybutanoyl-[acyl-carrier-protein] hydro-lyase | (R)-3-Hydroxydecanoyl-[acyl-carrier protein] ⇌ H2O + (2E)-Decenoyl-[acp] | cytosol | 2.3.1.85, 2.3.1.86 | contig_1_38760_37165 or contig_2_708252_709670 or contig_2_866264_867715 or contig_3_343705_345117 or contig_4_751444_749849 or contig_4_1415080_1414658 | -
Decanoyl-[acyl-carrier protein]:malonyl-CoA C-acyltransferase(decarboxylating, oxoacyl- and enoyl-reducing) | H+ + NADH + (2E)-Decenoyl-[acp] → NAD + Decanoyl-ACP | cytosol | 2.3.1.85, 2.3.1.86 | contig_1_38760_37165 or contig_2_708252_709670 or contig_2_866264_867715 or contig_3_343705_345117 or contig_4_751444_749849 or contig_4_18265_17351 | -
Decanoyl-[acyl-carrier protein]:malonyl-[acyl-carrier-protein] C-acyltransferase (decarboxylating) | H+ + Decanoyl-ACP + Malonyl-acyl-carrierprotein- → CO2 + 3-oxododecanoyl-acp + ACP | cytosol | 2.3.1.85, 2.3.1.86 | contig_1_38760_37165 or contig_2_708252_709670 or contig_2_866264_867715 or contig_3_343705_345117 or contig_4_751444_749849 or contig_4_15291_14071 or contig_4_19267_18299 | -
(3R)-3-Hydroxydodecanoyl-[acyl-carrier-protein]:NADP+ oxidoreductase | NADP + D-3-Hydroxydodecanoyl-[acp] ⇌ H+ + NADPH + 3-oxododecanoyl-acp | cytosol | 2.3.1.85, 2.3.1.86 | contig_1_38760_37165 or contig_2_708252_709670 or contig_2_866264_867715 or contig_3_343705_345117 or contig_4_751444_749849 or contig_4_16378_15635 | -
fatty-acyl-ACP hydrolase | H2O + Decanoyl-ACP → H+ + ACP + Decanoate | cytosol | 3.1.2.14 | - | -
fatty-acid--CoA ligase (decanoate), peroxisomal | ATP + CoA + Decanoate → PPi + H+ + AMP + Decanoyl-CoA | cytosol | 6.2.1.2, 6.2.1.3 | contig_1_38760_37165 or contig_2_708255_709652 or contig_2_866261_867688 or contig_3_343780_345099 or contig_4_751456_749855 | -
fatty-acyl-ACP hydrolase | H2O + Octanoyl-ACP → H+ + ACP + octanoate | cytosol | 3.1.2.14 | - | -
octanoyl-CoA ligase | ATP + CoA + octanoate → PPi + H+ + AMP + Octanoyl-CoA | cytosol | 6.2.1.2, 6.2.1.3 | contig_1_38760_37165 or contig_2_708255_709652 or contig_2_866261_867688 or contig_3_343780_345099 or contig_4_751456_749855 | -
(3R)-3-Hydroxypalmitoyl-[acyl-carrier-protein] hydro-lyase | HMA ⇌ H2O + (2E)-Tetradecenoyl-[acp] | cytosol | 2.3.1.85, 2.3.1.86 | contig_1_38760_37165 or contig_2_708252_709670 or contig_2_866264_867715 or contig_3_343705_345117 or contig_4_751444_749849 or contig_4_1415080_1414658 | -
Tetradecanoyl-[acyl-carrier protein]:malonyl-CoA C-acyltransferase(decarboxylating, oxoacyl- and enoyl-reducing) | H+ + NADH + (2E)-Tetradecenoyl-[acp] → NAD + Myristoyl-ACP | cytosol | 2.3.1.85, 2.3.1.86 | contig_1_38760_37165 or contig_2_708252_709670 or contig_2_866264_867715 or contig_3_343705_345117 or contig_4_751444_749849 or contig_4_18265_17351 | -
Tetradecanoyl-[acyl-carrier protein]:malonyl-[acyl-carrier-protein] C-acyltransferase (decarboxylating) | H+ + Myristoyl-ACP + Malonyl-acyl-carrierprotein- → CO2 + 3-oxohexadecanoyl-acp + ACP | cytosol | 2.3.1.85, 2.3.1.86 | contig_1_38760_37165 or contig_2_708252_709670 or contig_2_866264_867715 or contig_3_343705_345117 or contig_4_751444_749849 or contig_4_15291_14071 or contig_4_19267_18299 | -
(3R)-3-Hydroxypalmitoyl-[acyl-carrier-protein]:NADP+ oxidoreductase | NADP + R-3-hydroxypalmitoyl-acyl-carrierprotein- ⇌ H+ + NADPH + 3-oxohexadecanoyl-acp | cytosol | 2.3.1.85, 2.3.1.86 | contig_1_38760_37165 or contig_2_708252_709670 or contig_2_866264_867715 or contig_3_343705_345117 or contig_4_751444_749849 or contig_4_16378_15635 | -
fatty-acyl-ACP hydrolase | H2O + Myristoyl-ACP → H+ + ACP + Myristic acid | cytosol | 3.1.2.14 | - | -
acyl-coenzyme A ligase | ATP + CoA + Myristic acid → PPi + H+ + AMP + Myristoyl-CoA | cytosol | 6.2.1.2, 6.2.1.3 | contig_1_38760_37165 or contig_2_708255_709652 or contig_2_866261_867688 or contig_3_343780_345099 or contig_4_751456_749855 | -
(3R)-3-Hydroxybutanoyl-[acyl-carrier protein]:NADP+ oxidoreductase | NADP + (R)-3-Hydroxybutanoyl-[acyl-carrier protein] ⇌ H+ + NADPH + Acetoacetyl-ACP | cytosol | 2.3.1.85, 2.3.1.86 | contig_1_38760_37165 or contig_2_708252_709670 or contig_2_866264_867715 or contig_3_343705_345117 or contig_4_751444_749849 or contig_4_16378_15635 | -
acyl-[acyl-carrier-protein]:NAD+ oxidoreductase | H+ + NADH + trans-2,3-Dehydroacyl-[acyl-carrier protein] → NAD + Acyl-[acyl-carrier protein] | cytosol | 1.3.1.9 | contig_4_18265_17351 | -
(3R)-3-Hydroxypalmitoyl-[acyl-carrier protein] hydro-lyase | R-3-hydroxypalmitoyl-acyl-carrierprotein- ⇌ H2O + 2-Hexadecenoyl-[acyl-carrier protein] | cytosol | 4.2.1.59, 4.2.1.58, 4.2.1.60, 4.2.1.61 | contig_4_1415080_1414658 | -
rxn07579 | H+ + NADH + (2E)-Octadecenoyl-[acp] → NAD + Stearoyl-[acyl-carrier protein] | cytosol | 1.3.1.9 | contig_4_18265_17351 | -
RXN-9548 | H2O + Stearoyl-[acyl-carrier protein] → H+ + ACP + ocdca | cytosol | 3.1.2.14 | - | -
acyl-coenzyme A ligase | ATP + CoA + ocdca → PPi + H+ + AMP + strcoa | cytosol | 6.2.1.2, 6.2.1.3 | contig_1_38760_37165 or contig_2_708255_709652 or contig_2_866261_867688 or contig_3_343780_345099 or contig_4_751456_749855 | -
3-oxoacyl-[acyl-carrier-protein] synthase (n-C12:1) | H+ + Malonyl-acyl-carrierprotein- + cis-dec-3-enoyl-[acyl-carrier protein] → CO2 + ACP + 3-oxo-cis-dodec-5-enoyl-[acyl-carrier protein] | cytosol | 2.3.1.179, 2.3.1.41 | contig_4_15291_14071 | -
3-oxoacyl-[acyl-carrier-protein] reductase (n-C12:1) | H+ + NADPH + 3-oxo-cis-dodec-5-enoyl-[acyl-carrier protein] ⇌ NADP + (R)-3-hydroxy-cis-dodec-5-enoyl-[acyl-carrier protein] | cytosol | 1.1.1.100 | contig_4_16378_15635 | -
3-hydroxyacyl-[acyl-carrier-protein] dehydratase (n-C12:1) | (R)-3-hydroxy-cis-dodec-5-enoyl-[acyl-carrier protein] → H2O + trans-3-cis-5-dodecenoyl-[acyl-carrier protein] | cytosol | 4.2.1.59, 4.2.1.58, 4.2.1.60, 4.2.1.61 | contig_4_1415080_1414658 | -
enoyl-[acyl-carrier-protein] reductase (NADH) (n-C12:1) | H+ + NADH + trans-3-cis-5-dodecenoyl-[acyl-carrier protein] ⇌ NAD + cis-dodec-5-enoyl-[acyl-carrier protein] | cytosol | 1.3.1.9 | contig_4_18265_17351 | -
3-oxoacyl-[acyl-carrier-protein] synthase (n-C14:1) | H+ + Malonyl-acyl-carrierprotein- + cis-dodec-5-enoyl-[acyl-carrier protein] → CO2 + ACP + 3-oxo-cis-myristol-7-eoyl-[acyl-carrier protein] | cytosol | 2.3.1.179, 2.3.1.41 | contig_4_15291_14071 | -
3-oxoacyl-[acyl-carrier-protein] reductase (n-C14:1) | H+ + NADPH + 3-oxo-cis-myristol-7-eoyl-[acyl-carrier protein] ⇌ NADP + (R)-3-hydroxy-cis-myristol-7-eoyl-[acyl-carrier protein] | cytosol | 1.1.1.100 | contig_4_16378_15635 | -
3-hydroxyacyl-[acyl-carrier-protein] dehydratase (n-C14:1) | (R)-3-hydroxy-cis-myristol-7-eoyl-[acyl-carrier protein] → H2O + trans-3-cis-7-myristoleoyl-[acyl-carrier protein] | cytosol | 4.2.1.59, 4.2.1.58, 4.2.1.60, 4.2.1.61 | contig_4_1415080_1414658 | -
enoyl-[acyl-carrier-protein] reductase (NADH) (n-C14:1) | H+ + NADH + trans-3-cis-7-myristoleoyl-[acyl-carrier protein] ⇌ NAD + Tetradecenoyl-ACP | cytosol | 1.3.1.9 | contig_4_18265_17351 | -
3-oxoacyl-[acyl-carrier-protein] synthase (n-C16:1) | H+ + Malonyl-acyl-carrierprotein- + Tetradecenoyl-ACP → CO2 + ACP + 3-oxo-cis-palm-9-eoyl-[acyl-carrier protein] | cytosol | 2.3.1.179, 2.3.1.41 | contig_4_15291_14071 | -
3-oxoacyl-[acyl-carrier-protein] reductase (n-C16:1) | H+ + NADPH + 3-oxo-cis-palm-9-eoyl-[acyl-carrier protein] ⇌ NADP + (R)-3-hydroxy-cis-palm-9-eoyl-[acyl-carrier protein] | cytosol | 1.1.1.100 | contig_4_16378_15635 | -
3-hydroxyacyl-[acyl-carrier-protein] dehydratase (n-C16:1) | (R)-3-hydroxy-cis-palm-9-eoyl-[acyl-carrier protein] → H2O + trans-3-cis-9-palmitoleoyl-[acyl-carrier protein] | cytosol | 4.2.1.59, 4.2.1.58, 4.2.1.60, 4.2.1.61 | contig_4_1415080_1414658 | -
enoyl-[acyl-carrier-protein] reductase (NADH) (n-C16:1) | H+ + NADH + trans-3-cis-9-palmitoleoyl-[acyl-carrier protein] ⇌ NAD + Hexadecenoyl-ACP | cytosol | 1.3.1.9 | contig_4_18265_17351 | -
3-oxoacyl-[acyl-carrier-protein] synthase (n-C18:1) | H+ + Malonyl-acyl-carrierprotein- + Hexadecenoyl-ACP → CO2 + ACP + 3-oxo-cis-vacc-11-enoyl-[acyl-carrier protein] | cytosol | 2.3.1.179, 2.3.1.41 | contig_4_15291_14071 | -
3-oxoacyl-[acyl-carrier-protein] reductase (n-C18:1) | H+ + NADPH + 3-oxo-cis-vacc-11-enoyl-[acyl-carrier protein] ⇌ NADP + (R)-3-hydroxy-cis-vacc-11-enoyl-[acyl-carrier protein] | cytosol | 1.1.1.100 | contig_4_16378_15635 | -
3-hydroxyacyl-[acyl-carrier-protein] dehydratase (n-C18:1) | (R)-3-hydroxy-cis-vacc-11-enoyl-[acyl-carrier protein] → H2O + trans-3-cis-11-vacceoyl-[acyl-carrier protein] | cytosol | 4.2.1.59, 4.2.1.58, 4.2.1.60, 4.2.1.61 | contig_4_1415080_1414658 | -
enoyl-[acyl-carrier-protein] reductase (NADH) (n-C18:1) | H+ + NADH + trans-3-cis-11-vacceoyl-[acyl-carrier protein] ⇌ NAD + Octadecenoyl-ACP | cytosol | 1.3.1.9 | contig_4_18265_17351 | -
fatty-acid-CoA ligase (decanoate transport via vectoral Co-A coupling) | ATP [cytosol] + CoA [cytosol] + H+ [extracellular space] + Decanoate [extracellular space] → PPi [cytosol] + 2 H+ [cytosol] + AMP [cytosol] + Decanoyl-CoA [cytosol] | several | 6.2.1.2, 6.2.1.3 | contig_1_38760_37165 or contig_2_708255_709652 or contig_2_866261_867688 or contig_3_343780_345099 or contig_4_751456_749855 | -
fatty-acid-CoA ligase (dodecanoate transport via vectoral Co-A coupling) | ATP [cytosol] + CoA [cytosol] + H+ [extracellular space] + ddca [extracellular space] → PPi [cytosol] + 2 H+ [cytosol] + AMP [cytosol] + Lauroyl-CoA [cytosol] | several | 6.2.1.2, 6.2.1.3 | contig_1_38760_37165 or contig_2_708255_709652 or contig_2_866261_867688 or contig_3_343780_345099 or contig_4_751456_749855 | -
fatty-acid-CoA ligase (tetradecanoate transport via vectoral Co-A coupling) | ATP [cytosol] + CoA [cytosol] + H+ [extracellular space] + Myristic acid [extracellular space] → PPi [cytosol] + 2 H+ [cytosol] + AMP [cytosol] + Myristoyl-CoA [cytosol] | several | 6.2.1.2, 6.2.1.3 | contig_1_38760_37165 or contig_2_708255_709652 or contig_2_866261_867688 or contig_3_343780_345099 or contig_4_751456_749855 | -
fatty-acid-CoA ligase (tetradecenoate transport via vectoral Co-A coupling) | ATP [cytosol] + CoA [cytosol] + H+ [extracellular space] + tetradecenoate [extracellular space] → PPi [cytosol] + H+ [cytosol] + AMP [cytosol] + Tetradecenoyl-CoA [cytosol] | several | 6.2.1.2, 6.2.1.3 | contig_1_38760_37165 or contig_2_708255_709652 or contig_2_866261_867688 or contig_3_343780_345099 or contig_4_751456_749855 | -
fatty-acid-CoA ligase (hexadecanoate transport via vectoral Co-A coupling) | ATP [cytosol] + CoA [cytosol] + H+ [extracellular space] + Palmitate [extracellular space] → PPi [cytosol] + 2 H+ [cytosol] + AMP [cytosol] + Palmitoyl-CoA [cytosol] | several | 6.2.1.2, 6.2.1.3 | contig_1_38760_37165 or contig_2_708255_709652 or contig_2_866261_867688 or contig_3_343780_345099 or contig_4_751456_749855 | -
fatty-acid-CoA ligase (hexadecenoate transport via vectoral Co-A coupling) | ATP [cytosol] + CoA [cytosol] + H+ [extracellular space] + hexadecenoate [extracellular space] → PPi [cytosol] + H+ [cytosol] + AMP [cytosol] + Hexadecenoyl-CoA [cytosol] | several | 6.2.1.2, 6.2.1.3 | contig_1_38760_37165 or contig_2_708255_709652 or contig_2_866261_867688 or contig_3_343780_345099 or contig_4_751456_749855 | -
fatty-acid-CoA ligase (octadecanoate transport via vectoral Co-A coupling) | ATP [cytosol] + CoA [cytosol] + H+ [extracellular space] + ocdca [extracellular space] → PPi [cytosol] + 2 H+ [cytosol] + AMP [cytosol] + strcoa [cytosol] | several | 6.2.1.2, 6.2.1.3 | contig_1_38760_37165 or contig_2_708255_709652 or contig_2_866261_867688 or contig_3_343780_345099 or contig_4_751456_749855 | -
fatty-acid-CoA ligase (octadecenoate transport via vectoral Co-A coupling) | ATP [cytosol] + CoA [cytosol] + H+ [extracellular space] + octadecenoate [extracellular space] → PPi [cytosol] + H+ [cytosol] + AMP [cytosol] + Octadecenoyl-CoA [cytosol] | several | 6.2.1.2, 6.2.1.3 | contig_1_38760_37165 or contig_2_708255_709652 or contig_2_866261_867688 or contig_3_343780_345099 or contig_4_751456_749855 | -
fatty-acid-CoA ligase (hexanoate transport via vectoral Co-A coupling) | ATP [cytosol] + CoA [cytosol] + H+ [extracellular space] + Hexanoate [extracellular space] → PPi [cytosol] + 2 H+ [cytosol] + AMP [cytosol] + Hexanoyl-CoA [cytosol] | several | 6.2.1.2, 6.2.1.3 | contig_1_38760_37165 or contig_2_708255_709652 or contig_2_866261_867688 or contig_3_343780_345099 or contig_4_751456_749855 | -
fatty-acid-CoA ligase (octanoate transport via vectoral Co-A coupling) | ATP [cytosol] + CoA [cytosol] + H+ [extracellular space] + octanoate [extracellular space] → PPi [cytosol] + 2 H+ [cytosol] + AMP [cytosol] + Octanoyl-CoA [cytosol] | several | 6.2.1.2, 6.2.1.3 | contig_1_38760_37165 or contig_2_708255_709652 or contig_2_866261_867688 or contig_3_343780_345099 or contig_4_751456_749855 | -
fatty-acid--CoA ligase (octadecynoate) | ATP + CoA + octadecynoate → PPi + AMP + Octadecynoyl-CoA | cytosol | 6.2.1.2, 6.2.1.3 | contig_1_38760_37165 or contig_2_708255_709652 or contig_2_866261_867688 or contig_3_343780_345099 or contig_4_751456_749855 | -
fatty-acyl-ACP hydrolase | H2O + Octadecanoyl-ACP → H+ + ACP + ocdca | cytosol | 3.1.2.14 | - | -
fatty-acid--CoA ligase (Iso-C16:1) | ATP + CoA + Fatty acid (Iso-C16:1) ⇌ PPi + H+ + AMP + Iso-C16:1 CoA | cytosol | 6.2.1.2, 6.2.1.3 | contig_1_38760_37165 or contig_2_708255_709652 or contig_2_866261_867688 or contig_3_343780_345099 or contig_4_751456_749855 | -
fatty-acid--CoA ligase (anteiso-C17:1) | ATP + CoA + Fatty acid (Anteiso-C17:1) ⇌ PPi + H+ + AMP + Anteiso-C17:1 CoA | cytosol | 6.2.1.2, 6.2.1.3 | contig_1_38760_37165 or contig_2_708255_709652 or contig_2_866261_867688 or contig_3_343780_345099 or contig_4_751456_749855 | -
fatty-acid--CoA ligase (Iso-C17:1) | ATP + CoA + Fatty acid (Iso-C17:1) ⇌ PPi + H+ + AMP + Iso-C17:1 CoA | cytosol | 6.2.1.2, 6.2.1.3 | contig_1_38760_37165 or contig_2_708255_709652 or contig_2_866261_867688 or contig_3_343780_345099 or contig_4_751456_749855 | -
fatty-acid--CoA ligase (Iso-C14:0) | ATP + CoA + fa1 → PPi + AMP + Iso-C14:0 CoA | cytosol | 6.2.1.2, 6.2.1.3 | contig_1_38760_37165 or contig_2_708255_709652 or contig_2_866261_867688 or contig_3_343780_345099 or contig_4_751456_749855 | -
fatty-acid--CoA ligase (anteiso-C15:0) | ATP + CoA + fa4 → PPi + AMP + Anteiso-C15:0 CoA | cytosol | 6.2.1.2, 6.2.1.3 | contig_1_38760_37165 or contig_2_708255_709652 or contig_2_866261_867688 or contig_3_343780_345099 or contig_4_751456_749855 | -
fatty-acid--CoA ligase (Iso-C15:0) | ATP + CoA + fa3 → PPi + AMP + Iso-C15:0 CoA | cytosol | 6.2.1.2, 6.2.1.3 | contig_1_38760_37165 or contig_2_708255_709652 or contig_2_866261_867688 or contig_3_343780_345099 or contig_4_751456_749855 | -
fatty-acid--CoA ligase (Iso-C16:0) | ATP + CoA + fa6 → PPi + AMP + Iso-C16:0 CoA | cytosol | 6.2.1.2, 6.2.1.3 | contig_1_38760_37165 or contig_2_708255_709652 or contig_2_866261_867688 or contig_3_343780_345099 or contig_4_751456_749855 | -
fatty-acid--CoA ligase (Iso-C17:0) | ATP + CoA + fa11 → PPi + AMP + Iso-C17:0 CoA | cytosol | 6.2.1.2, 6.2.1.3 | contig_1_38760_37165 or contig_2_708255_709652 or contig_2_866261_867688 or contig_3_343780_345099 or contig_4_751456_749855 | -
acyl coa transferase (c18:1(c9)) | ATP + CoA + Oleate → PPi + H+ + AMP + cis-octadec-9-enoyl-coa | cytosol | 6.2.1.2, 6.2.1.3 | contig_1_38760_37165 or contig_2_708255_709652 or contig_2_866261_867688 or contig_3_343780_345099 or contig_4_751456_749855 | -
b-ketoacyl synthetase (Iso-C14:0) | 12 H+ + 8 NADPH + 4 Malonyl-acyl-carrierprotein- + Iso-C6:0 ACP → 4 H2O + 4 CO2 + 8 NADP + 4 ACP + Iso-C14:0 ACP | cytosol | 2.3.1.179, 2.3.1.41 | contig_4_15291_14071 | -
b-ketoacyl synthetase (Iso-C15:0) | 12 H+ + 8 NADPH + 4 Malonyl-acyl-carrierprotein- + Iso-C7:0 ACP → 4 H2O + 4 CO2 + 8 NADP + 4 ACP + iso-C15:0 ACP | cytosol | 2.3.1.179, 2.3.1.41 | contig_4_15291_14071 | -
b-ketoacyl synthetase (C15:0) | 15 H+ + 10 NADPH + 5 Malonyl-acyl-carrierprotein- + Fatty Acid (n-C5:0 ACP) → 5 H2O + 5 CO2 + 10 NADP + 5 ACP + pentadecanoyl-ACP (n-C15:0ACP) | cytosol | 2.3.1.179, 2.3.1.41 | contig_4_15291_14071 | -
b-ketoacyl synthetase (Iso-C16:0) | 15 H+ + 10 NADPH + 5 Malonyl-acyl-carrierprotein- + Iso-C6:0 ACP → 5 H2O + 5 CO2 + 10 NADP + 5 ACP + Iso-C16:0 ACP | cytosol | 2.3.1.179, 2.3.1.41 | contig_4_15291_14071 | -
b-ketoacyl synthetase (C17:0) | 18 H+ + 12 NADPH + 6 Malonyl-acyl-carrierprotein- + Fatty Acid (n-C5:0 ACP) → 6 H2O + 6 CO2 + 12 NADP + 6 ACP + heptadecanoyl-ACP (n-C17:0ACP) | cytosol | 2.3.1.179, 2.3.1.41 | contig_4_15291_14071 | -
MALONYL-ACPDECARBOX-RXN | H+ + Malonyl-acyl-carrierprotein- → CO2 + Acetyl-ACP | cytosol | 2.3.1.179, 2.3.1.41 | contig_4_15291_14071 | -
Acyl-[acyl-carrier-protein]:malonyl-[acyl-carrier-protein] C-acyltransferase (decarboxylating) | H+ + Malonyl-acyl-carrierprotein- + Acetyl-ACP → CO2 + Acetoacetyl-ACP + ACP | cytosol | 2.3.1.85, 2.3.1.86 | contig_1_38760_37165 or contig_2_708252_709670 or contig_2_866264_867715 or contig_3_343705_345117 or contig_4_751444_749849 or contig_4_15291_14071 or contig_4_19267_18299 | -

Subsystem: stearate biosynthesis II (bacteria and plants)